One subsystem of AGORA2 Staphylococcus aureus M0396, a genome-scale metabolic model of Staphylococcus aureus M0396, version 2.01: 160 reactions and 21 genes (part 2 of 2).

- CDP-1,2-diisotetradecanoylglycerol (12-methyl-tridecanoyl, iso-C14) + Glycerol 3-phosphate => CMP + H+ + Phosphatidylglycerophosphate (12-methyltridecanoyl, iso-C14) in the cytosol. isotetradecanoyl-CDPdiacylglycerolsn-glycerol-3-phosphate 3-phosphatidyltransferase (EC 2.7.8.5), encoded by UI7_RS10650.
- Glycerol 3-phosphate + H+ + fa3coa,Iso-C15:0 CoA Isopentadecanoyl-CoA => 1-isopentadecanoyl-sn-glycerol 3-phosphate (13-methyl-tetradecanoyl, iso-C15) + CoA in the cytosol. isopentadecanoyl-glycerol-3-phosphate O-acyltransferase (EC 2.3.1.15), encoded by UI7_RS10375 and UI7_RS11005.
- 1-isopentadecanoyl-sn-glycerol 3-phosphate (13-methyl-tetradecanoyl, iso-C15) + fa3coa,Iso-C15:0 CoA Isopentadecanoyl-CoA => CoA + H+ + 1,2-diisopentadecanoyl-sn-glycerol 3-phosphate (13-methyl-tetradecanoyl, iso-C15) in the cytosol. isopentadecanoyl-1-acylglycerol-3-phosphate O-acyltransferase (EC 2.3.1.51), encoded by UI7_RS13085.
- CTP + H+ + 1,2-diisopentadecanoyl-sn-glycerol 3-phosphate (13-methyl-tetradecanoyl, iso-C15) => CDP-1,2-diisopentadecanoylglycerol (13-methyl-tetradecanoyl, iso-C15) + Diphosphate in the cytosol. isopentadecanoyl-phosphatidate cytidylyltransferase (EC 2.7.7.41), encoded by UI7_RS10540.
- CDP-1,2-diisopentadecanoylglycerol (13-methyl-tetradecanoyl, iso-C15) + Glycerol 3-phosphate => CMP + H+ + Phosphatidylglycerophosphate (13-methyltetradecanoyl, iso-C15) in the cytosol. isopentadecanoyl-CDPdiacylglycerolsn-glycerol-3-phosphate 3-phosphatidyltransferase (EC 2.7.8.5), encoded by UI7_RS10650.
- Glycerol 3-phosphate + H+ + fa6coa,Iso-C16:0 CoA Isohexadecanoyl-CoA => 1-isohexadecanoyl-sn-glycerol 3-phosphate (14-methyl-pentadecanoyl, iso-C16) + CoA in the cytosol. isohexadecanoyl-glycerol-3-phosphate O-acyltransferase (EC 2.3.1.15), encoded by UI7_RS11005 and UI7_RS10375.
- 1-isohexadecanoyl-sn-glycerol 3-phosphate (14-methyl-pentadecanoyl, iso-C16) + fa6coa,Iso-C16:0 CoA Isohexadecanoyl-CoA => CoA + H+ + 1,2-diisohexadecanoyl-sn-glycerol 3-phosphate (14-methyl-pentadecanoyl, iso-C16) in the cytosol. isohexadecanoyl-1-acylglycerol-3-phosphate O-acyltransferase (EC 2.3.1.51), encoded by UI7_RS13085.
- CTP + H+ + 1,2-diisohexadecanoyl-sn-glycerol 3-phosphate (14-methyl-pentadecanoyl, iso-C16) => CDP-1,2-diisohexadecanoylglycerol (14-methyl-pentadecanoyl, iso-C16) + Diphosphate in the cytosol. isohexadecanoyl-phosphatidate cytidylyltransferase (EC 2.7.7.41), encoded by UI7_RS10540.
- CDP-1,2-diisohexadecanoylglycerol (14-methyl-pentadecanoyl, iso-C16) + Glycerol 3-phosphate => CMP + H+ + Phosphatidylglycerophosphate (14-methylpentadecanoyl, iso-C16) in the cytosol. isohexadecanoyl-CDPdiacylglycerolsn-glycerol-3-phosphate 3-phosphatidyltransferase (EC 2.7.8.5), encoded by UI7_RS10650.
- Glycerol 3-phosphate + fa11coa, Iso-C17:0 CoA Isoheptadecanoyl-CoA => 1-isoheptadecanoyl-sn-glycerol 3-phosphate (15-methyl-hexadecanoyl, iso-C17) + CoA in the cytosol. isoheptadecanoyl-glycerol-3-phosphate O-acyltransferase (EC 2.3.1.15), encoded by UI7_RS10375 and UI7_RS11005.
- 1-isoheptadecanoyl-sn-glycerol 3-phosphate (15-methyl-hexadecanoyl, iso-C17) + fa11coa, Iso-C17:0 CoA Isoheptadecanoyl-CoA => CoA + 1,2-diisoheptadecanoyl-sn-glycerol 3-phosphate (15-methyl-hexadecanoyl, iso-C17) in the cytosol. isoheptadecanoyl-1-acylglycerol-3-phosphate O-acyltransferase (EC 2.3.1.51), encoded by UI7_RS13085.
- CTP + H+ + 1,2-diisoheptadecanoyl-sn-glycerol 3-phosphate (15-methyl-hexadecanoyl, iso-C17) => CDP-1,2-diisoheptadecanoylglycerol (15-methyl-hexadecanoyl, iso-C17) + Diphosphate in the cytosol. isoheptadecanoyl-phosphatidate cytidylyltransferase (EC 2.7.7.41), encoded by UI7_RS10540.
- CDP-1,2-diisoheptadecanoylglycerol (15-methyl-hexadecanoyl, iso-C17) + Glycerol 3-phosphate => CMP + H+ + Phosphatidylglycerophosphate (15-methyl-hexadecanoyl, iso-C17) in the cytosol. isoheptadecanoyl-CDPdiacylglycerolsn-glycerol-3-phosphate 3-phosphatidyltransferase (EC 2.7.8.5), encoded by UI7_RS10650.
- H2O + Phosphatidylglycerophosphate (15-methyl-hexadecanoyl, iso-C17) => Phosphatidylglycerol (15-methyl-hexadecanoyl, iso-C17) + phosphate in the cytosol. isoheptadecanoyl-Phosphatidylglycerophosphate phosphohydrolase (EC 3.1.3.27), no gene assigned.
- CDP-1,2-diisoheptadecanoylglycerol (15-methyl-hexadecanoyl, iso-C17) + L-serine => CMP + H+ + Phosphatidylserine (15-methyl-hexadecanoyl, iso-C17) in the cytosol. isoheptadecanoyl-CDPdiacylglycerol-serine O-phosphatidyltransferase (EC 2.7.8.8), no gene assigned.
- H+ + Phosphatidylserine (15-methyl-hexadecanoyl, iso-C17) => CO2 + Phosphatidylethanolamine (15-methyl-hexadecanoyl, iso-C17) in the cytosol. isoheptadecanoyl-phosphatidylserine decarboxylase (EC 4.1.1.65), no gene assigned.
- H2O + 1,2-diisoheptadecanoyl-sn-glycerol 3-phosphate (15-methyl-hexadecanoyl, iso-C17) => 1,2-Diisoheptadecanoyl-sn-glycerol + phosphate in the cytosol. isoheptadecanoyl-phosphatidic acid phosphatase (EC 3.1.3.4), no gene assigned.
- 1,2-Diisoheptadecanoyl-sn-glycerol + ATP => ADP + H+ + 1,2-diisoheptadecanoyl-sn-glycerol 3-phosphate (15-methyl-hexadecanoyl, iso-C17) in the cytosol. isoheptadecanoyl-Diacylglycerol kinase (EC 2.7.1.107), encoded by UI7_RS12355.
- CTP + Glycerol 3-phosphate + H+ => CDPglycerol + Diphosphate in the cytosol. glycerol-3-phosphate cytidylyltransferase (EC 2.7.7.39), encoded by UI7_RS07905.
- Glycerol 3-phosphate + NAD+ <=> Dihydroxyacetone phosphate + H+ + NADH in the cytosol. Glycerol-3-Phosphate Dehydrogenase (NAD) (EC 1.1.1.94), encoded by UI7_RS11570.
- Dihydroxyacetone phosphate + H2O => glycerone + phosphate in the cytosol. Alkaline Phosphatase (EC 3.1.3.1), encoded by UI7_RS04615.
- Glycerol 3-phosphate + NADP+ => Dihydroxyacetone phosphate + H+ + NADPH in the cytosol. glycerol-3-phosphate dehydrogenase (NADP) (EC 1.1.1.94), encoded by UI7_RS11570.
- Glycerol 3-phosphate + Ubiquinone-8 => Dihydroxyacetone phosphate + Ubiquinol-8 in the cytosol. glycerol-3-phosphate dehydrogenase (ubiquinone-8) (EC 1.1.99.5), encoded by UI7_RS10735.
- Glycerol 3-phosphate + Menaquinone 8 => Dihydroxyacetone phosphate + Menaquinol 8 in the cytosol. glycerol-3-phosphate dehydrogenase (menaquinone-8) (EC 1.1.99.5), encoded by UI7_RS10735.
- 2-Demethylmenaquinone 8 + Glycerol 3-phosphate => 2-Demethylmenaquinol 8 + Dihydroxyacetone phosphate in the cytosol. glycerol-3-phosphate dehydrogenase (demethylmenaquinone-8) (EC 1.1.99.5), encoded by UI7_RS10735.
- FAD + Glycerol 3-phosphate => Dihydroxyacetone phosphate + FADH2 in the cytosol. glycerol 3 phosphate dehydrogenase FAD irreversible, encoded by UI7_RS10735.
- CDP-1,2-dioctadecanoylglycerol + L-serine => CMP + H+ + phosphatidylserine (dioctadecanoyl, n-C18:0) in the cytosol. Phosphatidylserine syntase (n-C18:0) (EC 2.7.8.8), no gene assigned.
- H+ + phosphatidylserine (dioctadecanoyl, n-C18:0) => CO2 + phosphatidylethanolamine (dioctadecanoyl, n-C18:0) in the cytosol. Phosphatidylserine decarboxylase (n-C18:0) (EC 4.1.1.65), no gene assigned.
- 1,2-Dianteisopentadecanoyl-sn-glycerol + UDPglucose <=> H+ + Monoglucosyl-1,2 dianteisopentadecanoylglycerol + UDP in the cytosol. anteisopentadecanoyl-UDP-glucosyltransferase (monoglucosyl), encoded by UI7_RS09325.
- Monoglucosyl-1,2 dianteisopentadecanoylglycerol + UDPglucose <=> Diglucosyl-1,2 dianteisopentadecanoylglycerol + H+ + UDP in the cytosol. anteisopentadecanoyl-UDP-glucosyltransferase (diglucosyl), encoded by UI7_RS09325.
- ATP + CoA + Pimelate => AMP + Pimeloyl-CoA + Diphosphate in the cytosol. 6-carboxyhexanoate-CoA ligase (EC 6.2.1.14), no gene assigned.
- 1,2-Diacyl-sn-glycerol (didodecanoyl, n-C12:0) + ATP => ADP + H+ + 1,2-didodecanoyl-sn-glycerol 3-phosphate in the cytosol. diacylglycerol kinase (n-C12:0) (EC 2.7.1.107), encoded by UI7_RS12355.
- 1,2-Diacyl-sn-glycerol (ditetradecanoyl, n-C14:0) + ATP => ADP + H+ + 1,2-ditetradecanoyl-sn-glycerol 3-phosphate in the cytosol. diacylglycerol kinase (n-C14:0) (EC 2.7.1.107), encoded by UI7_RS12355.
- 1,2-Diacyl-sn-glycerol (ditetradec-7-enoyl, n-C14:1) + ATP => ADP + H+ + 1,2-ditetradec-7-enoyl-sn-glycerol 3-phosphate in the cytosol. diacylglycerol kinase (n-C14:1) (EC 2.7.1.107), encoded by UI7_RS12355.
- 1,2-Diacyl-sn-glycerol (dihexadecanoyl, n-C16:0) + ATP => ADP + H+ + 1,2-dihexadecanoyl-sn-glycerol 3-phosphate in the cytosol. diacylglycerol kinase (n-C16:0) (EC 2.7.1.107), encoded by UI7_RS12355.
- 1,2-Diacyl-sn-glycerol (dihexadec-9-enoyl, n-C16:1) + ATP => ADP + H+ + 1,2-dihexadec-9-enoyl-sn-glycerol 3-phosphate in the cytosol. diacylglycerol kinase (n-C16:1) (EC 2.7.1.107), encoded by UI7_RS12355.
- 1,2-Diacyl-sn-glycerol (dioctadec-11-enoyl, n-C18:1) + ATP => ADP + H+ + 1,2-dioctadec-11-enoyl-sn-glycerol 3-phosphate in the cytosol. diacylglycerol kinase (n-C18:1) (EC 2.7.1.107), encoded by UI7_RS12355.
- sn-Glycero-3-phosphocholine + H2O => Choline + Glycerol 3-phosphate + H+ in the cytosol. Glycerophosphodiester Phosphodiesterase (Glycerophosphocholine) (EC 3.1.4.2, 3.1.4.46), encoded by UI7_RS09835 or (UI7_RS13055 or UI7_RS09020 or UI7_RS05825).
- 1,2-Dianteisopentadecanoyl-sn-glycerol + ATP => ADP + H+ + 1,2-dianteisopentadecanoyl-sn-glycerol 3-phosphate (12-methyl-tetradecanoyl, anteiso-C15) in the cytosol. anteisopentadecanoyl-Diacylglycerol kinase (EC 2.7.1.107), encoded by UI7_RS12355.
- 1,2-Diisohexadecanoyl-sn-glycerol + ATP => ADP + H+ + 1,2-diisohexadecanoyl-sn-glycerol 3-phosphate (14-methyl-pentadecanoyl, iso-C16) in the cytosol. isohexadecanoyl-Diacylglycerol kinase (EC 2.7.1.107), encoded by UI7_RS12355.
- 1,2-Diisopentadecanoyl-sn-glycerol + ATP => ADP + H+ + 1,2-diisopentadecanoyl-sn-glycerol 3-phosphate (13-methyl-tetradecanoyl, iso-C15) in the cytosol. isopentadecanoyl-Diacylglycerol kinase (EC 2.7.1.107), encoded by UI7_RS12355.
- 1,2-Diisotetradecanoyl-sn-glycerol + ATP => ADP + H+ + 1,2-diisotetradecanoyl-sn-glycerol 3-phosphate (12-methyl-tridecanoyl, iso-C14) in the cytosol. isotetradecanoyl-Diacylglycerol kinase (EC 2.7.1.107), encoded by UI7_RS12355.
- 1-Acyl-sn-glycero-3-phosphoethanolamine (n-C12:0) + H2O => laurate + sn-Glycero-3-phosphoethanolamine + H+ in the cytosol. Lysophospholipase L1 (2-acylglycerophosphoethanolamine, n-C12:0) (EC 3.1.1.5), encoded by UI7_RS13265 or UI7_RS10740.
- sn-Glycero-3-phosphoethanolamine + H2O => Ethanolamine + Glycerol 3-phosphate + H+ in the cytosol. Glycerophosphodiester phosphodiesterase (Glycerophosphoethanolamine) (EC 3.1.4.46), encoded by UI7_RS09835 or (UI7_RS13055 or UI7_RS09020 or UI7_RS05825).
- 1-Acyl-sn-glycero-3-phosphoethanolamine (n-C14:0) + H2O => sn-Glycero-3-phosphoethanolamine + H+ + tetradecanoate (n-C14:0) in the cytosol. Lysophospholipase L1 (2-acylglycerophosphoethanolamine, n-C14:0) (EC 3.1.1.5), encoded by UI7_RS10740 or UI7_RS13265.
- 1-Acyl-sn-glycero-3-phosphoethanolamine (n-C14:1) + H2O => sn-Glycero-3-phosphoethanolamine + H+ + tetradecenoate (n-C14:1) in the cytosol. Lysophospholipase L1 (2-acylglycerophosphoethanolamine, n-C14:1) (EC 3.1.1.5), encoded by UI7_RS13265 or UI7_RS10740.
- 1-Acyl-sn-glycero-3-phosphoethanolamine (n-C16:0) + H2O => sn-Glycero-3-phosphoethanolamine + H+ + Hexadecanoate (n-C16:0) in the cytosol. Lysophospholipase L1 (2-acylglycerophosphoethanolamine, n-C16:0) (EC 3.1.1.5), encoded by UI7_RS13265 or UI7_RS10740.
- 1-Acyl-sn-glycero-3-phosphoethanolamine (n-C16:1) + H2O => sn-Glycero-3-phosphoethanolamine + H+ + Hexadecenoate (n-C16:1) in the cytosol. Lysophospholipase L1 (2-acylglycerophosphoethanolamine, n-C16:1) (EC 3.1.1.5), encoded by UI7_RS13265 or UI7_RS10740.
- 1-Acyl-sn-glycero-3-phosphoethanolamine (n-C18:0) + H2O => sn-Glycero-3-phosphoethanolamine + H+ + octadecanoate (n-C18:0) in the cytosol. Lysophospholipase L1 (2-acylglycerophosphoethanolamine, n-C18:0) (EC 3.1.1.5), encoded by UI7_RS13265 or UI7_RS10740.
- 1-Acyl-sn-glycero-3-phosphoethanolamine (n-C18:1) + H2O => sn-Glycero-3-phosphoethanolamine + H+ + octadecenoate (n-C18:1) in the cytosol. Lysophospholipase L1 (2-acylglycerophosphoethanolamine, n-C18:1) (EC 3.1.1.5), encoded by UI7_RS10740 or UI7_RS13265.
- 1-Acyl-sn-glycero-3-phosphoglycerol (n-C12:0) + H2O => laurate + Glycerophosphoglycerol + H+ in the cytosol. Lysophospholipase L1 (2-acylglycerophosphoglycerol, n-C12:0) (EC 3.1.1.5), encoded by UI7_RS13265 or UI7_RS10740.
- Glycerophosphoglycerol + H2O => Glycerol 3-phosphate + Glycerol + H+ in the cytosol. Glycerophosphodiester phosphodiesterase (Glycerophosphoglycerol) (EC 3.1.4.46), encoded by UI7_RS09835 or (UI7_RS09020 or UI7_RS13055 or UI7_RS05825).
- 1-Acyl-sn-glycero-3-phosphoglycerol (n-C14:0) + H2O => Glycerophosphoglycerol + H+ + tetradecanoate (n-C14:0) in the cytosol. Lysophospholipase L1 (2-acylglycerophosphoglycerol, n-C14:0) (EC 3.1.1.5), encoded by UI7_RS10740 or UI7_RS13265.
- 1-Acyl-sn-glycero-3-phosphoglycerol (n-C14:1) + H2O => Glycerophosphoglycerol + H+ + tetradecenoate (n-C14:1) in the cytosol. Lysophospholipase L1 (2-acylglycerophosphoglycerol, n-C14:1) (EC 3.1.1.5), encoded by UI7_RS10740 or UI7_RS13265.
- 1-Acyl-sn-glycero-3-phosphoglycerol (n-C16:0) + H2O => Glycerophosphoglycerol + H+ + Hexadecanoate (n-C16:0) in the cytosol. Lysophospholipase L1 (2-acylglycerophosphoglycerol, n-C16:0) (EC 3.1.1.5), encoded by UI7_RS10740 or UI7_RS13265.
- 1-Acyl-sn-glycero-3-phosphoglycerol (n-C16:1) + H2O => Glycerophosphoglycerol + H+ + Hexadecenoate (n-C16:1) in the cytosol. Lysophospholipase L1 (2-acylglycerophosphoglycerol, n-C16:1) (EC 3.1.1.5), encoded by UI7_RS13265 or UI7_RS10740.
- 1-Acyl-sn-glycero-3-phosphoglycerol (n-C18:0) + H2O => Glycerophosphoglycerol + H+ + octadecanoate (n-C18:0) in the cytosol. Lysophospholipase L1 (2-acylglycerophosphoglycerol, n-C18:0) (EC 3.1.1.5), encoded by UI7_RS10740 or UI7_RS13265.
- 1-Acyl-sn-glycero-3-phosphoglycerol (n-C18:1) + H2O => Glycerophosphoglycerol + H+ + octadecenoate (n-C18:1) in the cytosol. Lysophospholipase L1 (2-acylglycerophosphoglycerol, n-C18:1) (EC 3.1.1.5), encoded by UI7_RS13265 or UI7_RS10740.
- 2-dodecanoyl-sn-glycerol 3-phosphate + H2O => laurate + Glycerol 3-phosphate + 2 H+ in the cytosol. Lysophospholipase L2 (2-acylglycerophosphotidate, n-C12:0) (EC 3.1.1.5), encoded by UI7_RS13265 or UI7_RS10740.
- 2-tetradecanoyl-sn-glycerol 3-phosphate + H2O => Glycerol 3-phosphate + 2 H+ + tetradecanoate (n-C14:0) in the cytosol. Lysophospholipase L2 (2-acylglycerophosphotidate, n-C14:0) (EC 3.1.1.5), encoded by UI7_RS10740 or UI7_RS13265.
- 2-tetradec-7-enoyl-sn-glycerol 3-phosphate + H2O => Glycerol 3-phosphate + 2 H+ + tetradecenoate (n-C14:1) in the cytosol. Lysophospholipase L2 (2-acylglycerophosphotidate, n-C14:1) (EC 3.1.1.5), encoded by UI7_RS10740 or UI7_RS13265.
- 2-hexadecanoyl-sn-glycerol 3-phosphate + H2O => Glycerol 3-phosphate + 2 H+ + Hexadecanoate (n-C16:0) in the cytosol. Lysophospholipase L2 (2-acylglycerophosphotidate, n-C16:0) (EC 3.1.1.5), encoded by UI7_RS10740 or UI7_RS13265.
- 2-hexadec-9-enoyl-sn-glycerol 3-phosphate + H2O => Glycerol 3-phosphate + 2 H+ + Hexadecenoate (n-C16:1) in the cytosol. Lysophospholipase L2 (2-acylglycerophosphotidate, n-C16:1) (EC 3.1.1.5), encoded by UI7_RS13265 or UI7_RS10740.
- 2-octadecanoyl-sn-glycerol 3-phosphate + H2O => Glycerol 3-phosphate + 2 H+ + octadecanoate (n-C18:0) in the cytosol. Lysophospholipase L2 (2-acylglycerophosphotidate, n-C18:0) (EC 3.1.1.5), encoded by UI7_RS10740 or UI7_RS13265.
- 2-octadec-11-enoyl-sn-glycerol 3-phosphate + H2O => Glycerol 3-phosphate + 2 H+ + octadecenoate (n-C18:1) in the cytosol. Lysophospholipase L2 (2-acylglycerophosphotidate, n-C18:1) (EC 3.1.1.5), encoded by UI7_RS10740 or UI7_RS13265.
- 2-Acyl-sn-glycero-3-phosphoethanolamine (n-C12:0) + H2O => laurate + sn-Glycero-3-phosphoethanolamine + H+ in the cytosol. Lysophospholipase L2 (2-acylglycerophosphoethanolamine, n-C12:0) (EC 3.1.1.5), encoded by UI7_RS10740 or UI7_RS13265.
- 2-Acyl-sn-glycero-3-phosphoethanolamine (n-C14:0) + H2O => sn-Glycero-3-phosphoethanolamine + H+ + tetradecanoate (n-C14:0) in the cytosol. Lysophospholipase L2 (2-acylglycerophosphoethanolamine, n-C14:0) (EC 3.1.1.5), encoded by UI7_RS13265 or UI7_RS10740.
- 2-Acyl-sn-glycero-3-phosphoethanolamine (n-C14:1) + H2O => sn-Glycero-3-phosphoethanolamine + H+ + tetradecenoate (n-C14:1) in the cytosol. Lysophospholipase L2 (2-acylglycerophosphoethanolamine, n-C14:1) (EC 3.1.1.5), encoded by UI7_RS10740 or UI7_RS13265.
- 2-Acyl-sn-glycero-3-phosphoethanolamine (n-C16:0) + H2O => sn-Glycero-3-phosphoethanolamine + H+ + Hexadecanoate (n-C16:0) in the cytosol. Lysophospholipase L2 (2-acylglycerophosphoethanolamine, n-C16:0) (EC 3.1.1.5), encoded by UI7_RS10740 or UI7_RS13265.
- 2-Acyl-sn-glycero-3-phosphoethanolamine (n-C16:1) + H2O => sn-Glycero-3-phosphoethanolamine + H+ + Hexadecenoate (n-C16:1) in the cytosol. Lysophospholipase L2 (2-acylglycerophosphoethanolamine, n-C16:1) (EC 3.1.1.5), encoded by UI7_RS10740 or UI7_RS13265.
- 2-Acyl-sn-glycero-3-phosphoethanolamine (n-C18:0) + H2O => sn-Glycero-3-phosphoethanolamine + H+ + octadecanoate (n-C18:0) in the cytosol. Lysophospholipase L2 (2-acylglycerophosphoethanolamine, n-C18:0) (EC 3.1.1.5), encoded by UI7_RS10740 or UI7_RS13265.
- 2-Acyl-sn-glycero-3-phosphoethanolamine (n-C18:1) + H2O => sn-Glycero-3-phosphoethanolamine + H+ + octadecenoate (n-C18:1) in the cytosol. Lysophospholipase L2 (2-acylglycerophosphoethanolamine, n-C18:1) (EC 3.1.1.5), encoded by UI7_RS13265 or UI7_RS10740.
- 2-Acyl-sn-glycero-3-phosphoglycerol (n-C12:0) + H2O => laurate + Glycerophosphoglycerol + H+ in the cytosol. Lysophospholipase L2 (2-acylglycerophosphoglycerol, n-C12:0) (EC 3.1.1.5), encoded by UI7_RS13265 or UI7_RS10740.
- 2-Acyl-sn-glycero-3-phosphoglycerol (n-C14:0) + H2O => Glycerophosphoglycerol + H+ + tetradecanoate (n-C14:0) in the cytosol. Lysophospholipase L2 (2-acylglycerophosphoglycerol, n-C14:0) (EC 3.1.1.5), encoded by UI7_RS13265 or UI7_RS10740.
- 2-Acyl-sn-glycero-3-phosphoglycerol (n-C14:1) + H2O => Glycerophosphoglycerol + H+ + tetradecenoate (n-C14:1) in the cytosol. Lysophospholipase L2 (2-acylglycerophosphoglycerol, n-C14:1) (EC 3.1.1.5), encoded by UI7_RS13265 or UI7_RS10740.
- 2-Acyl-sn-glycero-3-phosphoglycerol (n-C16:0) + H2O => Glycerophosphoglycerol + H+ + Hexadecanoate (n-C16:0) in the cytosol. Lysophospholipase L2 (2-acylglycerophosphoglycerol, n-C16:0) (EC 3.1.1.5), encoded by UI7_RS13265 or UI7_RS10740.
- 2-Acyl-sn-glycero-3-phosphoglycerol (n-C16:1) + H2O => Glycerophosphoglycerol + H+ + Hexadecenoate (n-C16:1) in the cytosol. Lysophospholipase L2 (2-acylglycerophosphoglycerol, n-C16:1) (EC 3.1.1.5), encoded by UI7_RS10740 or UI7_RS13265.
- 2-Acyl-sn-glycero-3-phosphoglycerol (n-C18:0) + H2O => Glycerophosphoglycerol + H+ + octadecanoate (n-C18:0) in the cytosol. Lysophospholipase L2 (2-acylglycerophosphoglycerol, n-C18:0) (EC 3.1.1.5), encoded by UI7_RS13265 or UI7_RS10740.
- 2-Acyl-sn-glycero-3-phosphoglycerol (n-C18:1) + H2O => Glycerophosphoglycerol + H+ + octadecenoate (n-C18:1) in the cytosol. Lysophospholipase L2 (2-acylglycerophosphoglycerol, n-C18:1) (EC 3.1.1.5), encoded by UI7_RS10740 or UI7_RS13265.

Subsystem: Glycerophospholipid metabolism